miBC2022_Anaerotardibacter_muris_CLA_AA_M13-draft (thh32/MiMiC2): UTP and CTP dephosphorylation I
Organism: an organism or community that the file does not name
3 reactions and 16 genes.

reaction | equation | compartment | EC | gene rule | PMID
rxn00062_c0: ATP phosphohydrolase (protein-secreting) | H2O + ATP -> H+ + ADP + Phosphate | cytosol | 7.6.2.2, 3.6.3.44 | ((NODE_1_length_475860_cov_74.251346_254962_253169 or NODE_1_length_475860_cov_74.251346_28631_27972 or NODE_2_length_297936_cov_54.711142_97685_95856 or NODE_2_length_297936_cov_54.711142_245199_245930 or NODE_3_length_236490_cov_50.923722_32672_34321 or NODE_4_length_184267_cov_51.118079_123607_121790 or NODE_4_length_184267_cov_51.118079_125528_123798 or NODE_5_length_169996_cov_67.907809_135261_134515 or NODE_5_length_169996_cov_67.907809_818_75 or NODE_5_length_169996_cov_67.907809_29327_30115) and NODE_2_length_297936_cov_54.711142_106795_105248 and NODE_2_length_297936_cov_54.711142_104214_102877 and NODE_3_length_236490_cov_50.923722_31110_32597 and NODE_8_length_82720_cov_50.464068_215_3094) or NODE_2_length_297936_cov_54.711142_185426_186115 | -
rxn00410_c0: UTP:ammonia ligase(ADP-forming) | ATP + NH3 + UTP -> 2 H+ + ADP + Phosphate + CTP | cytosol | 6.3.4.2 | NODE_6_length_118137_cov_52.787489_13503_11920 | -
rxn00412_c0: UTP:L-glutamine amido-ligase (ADP-forming) | H2O + ATP + L-Glutamine + UTP -> 2 H+ + ADP + Phosphate + L-Glutamate + CTP | cytosol | 6.3.4.2 | NODE_6_length_118137_cov_52.787489_13503_11920 | -

Genes: NODE_1_length_475860_cov_74.251346_254962_253169, NODE_1_length_475860_cov_74.251346_28631_27972, NODE_2_length_297936_cov_54.711142_97685_95856, NODE_2_length_297936_cov_54.711142_245199_245930, NODE_3_length_236490_cov_50.923722_32672_34321, NODE_4_length_184267_cov_51.118079_123607_121790, NODE_4_length_184267_cov_51.118079_125528_123798, NODE_5_length_169996_cov_67.907809_135261_134515, NODE_5_length_169996_cov_67.907809_818_75, NODE_5_length_169996_cov_67.907809_29327_30115, NODE_2_length_297936_cov_54.711142_106795_105248, NODE_2_length_297936_cov_54.711142_104214_102877, NODE_3_length_236490_cov_50.923722_31110_32597, NODE_8_length_82720_cov_50.464068_215_3094, NODE_2_length_297936_cov_54.711142_185426_186115, NODE_6_length_118137_cov_52.787489_13503_11920